Reference model reut: Inositol Phosphate Metabolism
Organism: Cupriavidus necator H16
1 reaction and 1 gene.

reaction | equation | compartment | EC | gene rule | PMID
myo-inositol 1-phosphatase | Inositol 1-phosphate + H2O -> Phosphate + myo-Inositol | cytosol | 3.1.3.25 | H16_A1214 | -